iCZ843_M_2 (abzuniga22/gem3): Transport, mitochondria
Organism: an organism or community that the file does not name
58 reactions and 24 genes.
The model file names no subsystems; reactions are grouped by the subsystem or pathway that their identifiers have in BiGG, VMH, KEGG or MetaCyc, so a group may be only a fragment of its pathway.

- 1-Aminocyclopropane-1-carboxylate [cytoplasm] ⇌ 1-Aminocyclopropane-1-carboxylate [mitochondrion]. 1-Aminocyclopropane-1-carboxylate transport, mitochondria, no gene assigned.
- (R)-2,3-Dihydroxy-3-methylbutanoate [cytoplasm] ⇌ (R)-2,3-Dihydroxy-3-methylbutanoate [mitochondrion]. 2,3-Dihydroxy-3-methylbutanoate transport, mitochondria, no gene assigned.
- D-Glycerate 2-phosphate [cytoplasm] ⇌ D-Glycerate 2-phosphate [mitochondrion]. glycerate transport, mitochondria, no gene assigned.
- 4-Aminobutanoate [cytoplasm] + H+ [cytoplasm] → 4-Aminobutanoate [mitochondrion] + H+ [mitochondrion]. Gamma-aminobutyric acid permease, mitochondrial, no gene assigned.
- 4-Methyl-2-oxopentanoate [cytoplasm] ⇌ 4-Methyl-2-oxopentanoate [mitochondrion]. 4-Methyl-2-oxopentanoate transport via diffusion, mitochondria, no gene assigned.
- 5-Formyltetrahydrofolate [cytoplasm] + H+ [cytoplasm] ⇌ 5-Formyltetrahydrofolate [mitochondrion] + H+ [mitochondrion]. 5-Formyltetrahydrofolate uptake carrier, mitochondria, no gene assigned.
- 5-Methylthioadenosine [cytoplasm] ⇌ 5-Methylthioadenosine [mitochondrion]. 5-Methylthioadenosine transport via diffusion, mitochondria, no gene assigned.
- Acetyl-CoA [cytoplasm] + CoA [mitochondrion] ⇌ Acetyl-CoA [mitochondrion] + CoA [cytoplasm]. Acetyl-CoA:CoA antiporter, mitochondrial, encoded by maker_Scaffold_645-augustus-gene-0.44.
- O-Acetyl-L-serine [mitochondrion] → O-Acetyl-L-serine [cytoplasm]. efflux pump for O-acetylserine, mitochondria, encoded by maker_Scaffold_1412-snap-gene-0.71.
- L-Alanine [cytoplasm] + Sodium [cytoplasm] ⇌ L-Alanine [mitochondrion] + Sodium [mitochondrion]. Neutral amino acid transporter (ala-L), mitochondrial, encoded by genemark_Scaffold_243-abinit-gene-0.28.
- L-Alanine [cytoplasm] + H+ [cytoplasm] ⇌ L-Alanine [mitochondrion] + H+ [mitochondrion]. Amino acid transporter (ala-L), mitochondrial, encoded by maker_Scaffold_97-snap-gene-0.144.
- Allantoin [cytoplasm] + H+ [cytoplasm] ⇌ Allantoin [mitochondrion] + 2 H+ [mitochondrion]. Allantoin permease, mitochondrial, no gene assigned.
- Allantoate [cytoplasm] ⇌ Allantoate [mitochondrion]. allantoate transport via diffusion, mitochondria, no gene assigned.
- S-Adenosylmethioninamine [cytoplasm] ⇌ S-Adenosylmethioninamine [mitochondrion]. S-Adenosylmethioninamine transport via diffusion, mitochondria, no gene assigned.
- L-Asparagine [cytoplasm] + Sodium [cytoplasm] ⇌ L-Asparagine [mitochondrion] + H+ [mitochondrion] + Sodium [mitochondrion]. Asparagine/Na+ symporter, mitochondrial, encoded by genemark_Scaffold_243-abinit-gene-0.28.
- L-Aspartate [cytoplasm] + Sodium [cytoplasm] ⇌ L-Aspartate [mitochondrion] + Sodium [mitochondrion]. Aspartate:Na+ symporter, mitochondrial, no gene assigned.
- dGDP [cytoplasm] + dGTP [mitochondrion] ⇌ dGDP [mitochondrion] + dGTP [cytoplasm] + H+ [mitochondrion]. Deoxynucleotide carrier (dgtp), mitochondrial, encoded by maker_Scaffold_651-snap-gene-0.170.
- (S)-Dihydroorotate [cytoplasm] ⇌ (S)-Dihydroorotate [mitochondrion] + H+ [mitochondrion]. (S)-Dihydroorotate transport via diffusion, mitochondria, no gene assigned.
- FADH2 [cytoplasm] ⇌ FADH2 [mitochondrion]. FADH2 transport, mitochondria, no gene assigned.
- FAD [cytoplasm] ⇌ FAD [mitochondrion]. FAD transport by free diffusion, mitochondria, no gene assigned.
- Formate [mitochondrion] + H+ [mitochondrion] → Formate [cytoplasm] + H+ [cytoplasm]. formate transport out via proton symport, mitochondrial, encoded by maker_Scaffold_134-augustus-gene-0.162.
- Glycolate [cytoplasm] ⇌ Glycolate [mitochondrion]. glycolate transport, mitochondria, no gene assigned.
- Glycine [cytoplasm] + Sodium [cytoplasm] ⇌ Glycine [mitochondrion] + Sodium [mitochondrion]. Neutral amino acid transporter (gly), mitochondrial, encoded by genemark_Scaffold_243-abinit-gene-0.28.
- GMP [cytoplasm] ⇌ GMP [mitochondrion] + H+ [mitochondrion]. GMP transport, mitochondria, no gene assigned.
- H2 [cytoplasm] ⇌ H2 [mitochondrion]. hydrogen transport, mitochondria, no gene assigned.
- L-Homocysteine [cytoplasm] ⇌ L-Homocysteine [mitochondrion]. homocysteine transport, mitochondria, no gene assigned.
- H+ [cytoplasm] + L-Isoleucine [cytoplasm] ⇌ H+ [mitochondrion] + L-Isoleucine [mitochondrion]. Vacuolar amino acid transporter (ile-L), mitochondrial, no gene assigned.
- H+ [cytoplasm] + L-Leucine [cytoplasm] ⇌ H+ [mitochondrion] + L-Leucine [mitochondrion]. Vacuolar amino acid transporter (leu-L), mitochondrial, no gene assigned.
- H+ [cytoplasm] + 5,10-Methenyltetrahydrofolate [cytoplasm] ⇌ H+ [mitochondrion] + 5,10-Methenyltetrahydrofolate [mitochondrion]. 5,10-Methenyltetrahydrofolate uptake carrier, mitochondria, encoded by maker_Scaffold_300-augustus-gene-0.50.
- ATP [mitochondrion] + H2O [mitochondrion] + Sodium [mitochondrion] → ADP [mitochondrion] + H+ [mitochondrion] + Sodium [cytoplasm] + Phosphate [mitochondrion]. Na+-translocating F-type ATPase, mitochondrial (EC 3.6.3.15, 3.6.3.7), encoded by (maker_Scaffold_1766-augustus-gene-0.20) or (snap_masked_Scaffold_291-abinit-gene-0.19 and snap_masked_Scaffold_291-abinit-gene-0.6) or (snap_masked_Scaffold_961-abinit-gene-0.3).
- H+ [mitochondrion] + Sodium [cytoplasm] ⇌ H+ [cytoplasm] + Sodium [mitochondrion]. Na+/H+ antiporter, mitochondrial, encoded by maker_Scaffold_208-augustus-gene-0.149.
- Sodium [cytoplasm] ⇌ Sodium [mitochondrion]. Voltage-sensitive Na+ channel, mitochondrial, encoded by maker_Scaffold_141-augustus-gene-0.146.
- NADH [cytoplasm] → NADH [mitochondrion]. nadh transport, mitochondrial, no gene assigned.
- NAD+ [cytoplasm] ⇌ NAD+ [mitochondrion]. nad transport, mitochondrial, no gene assigned.
- Citrate [mitochondrion] + Oxaloacetate [cytoplasm] → Citrate [cytoplasm] + Oxaloacetate [mitochondrion]. Dicarboxylate/tricarboxylate carrier (oaa:cit), mitochondrial, encoded by maker_Scaffold_916-snap-gene-0.4.
- 2-Oxoglutarate [cytoplasm] + Citrate [mitochondrion] ⇌ 2-Oxoglutarate [mitochondrion] + Citrate [cytoplasm]. Dicarboxylate/tricarboxylate carrier (akg:cit), mitochondrial, encoded by maker_Scaffold_916-snap-gene-0.4.
- 2-Oxoglutarate [cytoplasm] + Isocitrate [mitochondrion] ⇌ 2-Oxoglutarate [mitochondrion] + Isocitrate [cytoplasm]. Dicarboxylate/tricarboxylate carrier (akg:icit), mitochondrial, encoded by maker_Scaffold_916-snap-gene-0.4.
- 2-Oxoglutarate [mitochondrion] + Oxaloacetate [cytoplasm] → 2-Oxoglutarate [cytoplasm] + Oxaloacetate [mitochondrion]. Dicarboxylate/tricarboxylate carrier (oaa:akg), mitochondrial, encoded by maker_Scaffold_916-snap-gene-0.4.
- L-Malate [mitochondrion] + Oxaloacetate [cytoplasm] ⇌ L-Malate [cytoplasm] + Oxaloacetate [mitochondrion]. Dicarboxylate/tricarboxylate carrier (mal:oaa), mitochondrial, encoded by maker_Scaffold_916-snap-gene-0.4. Closed in the default model.
- Isocitrate [mitochondrion] + L-Malate [cytoplasm] ⇌ Isocitrate [cytoplasm] + L-Malate [mitochondrion]. Dicarboxylate/tricarboxylate carrier (mal:icit), mitochondrial, encoded by maker_Scaffold_916-snap-gene-0.4.
- Isocitrate [mitochondrion] + Oxaloacetate [cytoplasm] ⇌ Isocitrate [cytoplasm] + Oxaloacetate [mitochondrion]. Dicarboxylate/tricarboxylate carrier (oaa:icit), mitochondrial, encoded by maker_Scaffold_916-snap-gene-0.4.
- L-Arginine [mitochondrion] + L-Ornithine [cytoplasm] ⇌ L-Arginine [cytoplasm] + L-Ornithine [mitochondrion]. mitochondrial basic amino acid transporter, orn for arg-L, encoded by maker_Scaffold_225-augustus-gene-0.195.
- Phosphate [cytoplasm] ⇌ Phosphate [mitochondrion]. Phosphate carrier, mitochondrial, encoded by maker_Scaffold_591-augustus-gene-0.57.
- Sodium [cytoplasm] + Phosphate [cytoplasm] ⇌ Sodium [mitochondrion] + Phosphate [mitochondrion]. Pi:Na+ symporter, mitochondrial, encoded by (genemark_Scaffold_132-abinit-gene-0.10) or (maker_Scaffold_210-snap-gene-0.15).
- (R)-Pantothenate [cytoplasm] ⇌ (R)-Pantothenate [mitochondrion]. pantothentate transport, mitochondria, no gene assigned.
- Sodium [cytoplasm] + L-Proline [cytoplasm] ⇌ Sodium [mitochondrion] + L-Proline [mitochondrion]. Proline/Na+ symporter, mitochondrial, encoded by genemark_Scaffold_243-abinit-gene-0.28.
- H+ [cytoplasm] + Putrescine [cytoplasm] → H+ [mitochondrion] + Putrescine [mitochondrion]. putrecine:proton symporter (irreversible), mitochondria, no gene assigned.
- Selenite [cytoplasm] ⇌ Selenite [mitochondrion]. Selenite transport via diffusion, mitochondria, no gene assigned.
- Sodium [cytoplasm] + L-Serine [cytoplasm] ⇌ Sodium [mitochondrion] + L-Serine [mitochondrion]. Neutral amino acid transporter (ser-L), mitochondrial, encoded by genemark_Scaffold_243-abinit-gene-0.28.
- Sodium [cytoplasm] + Sulfate [cytoplasm] ⇌ Sodium [mitochondrion] + Sulfate [mitochondrion]. Sulfate:Na+ symporter, mitochondrial, encoded by genemark_Scaffold_458-abinit-gene-0.18.
- H+ [cytoplasm] + Spermidine [cytoplasm] → H+ [mitochondrion] + Spermidine [mitochondrion]. spermidine:proton symporter (irreversible), mitochondria, no gene assigned.
- H+ [mitochondrion] + Spermidine [cytoplasm] ⇌ H+ [cytoplasm] + Spermidine [mitochondrion]. spermidine:proton antiporter (reversible), mitochondria, encoded by (maker_Scaffold_782-augustus-gene-0.24) or (maker_Scaffold_234-augustus-gene-0.204).
- Sodium [cytoplasm] + L-Threonine [cytoplasm] ⇌ Sodium [mitochondrion] + L-Threonine [mitochondrion]. Neutral amino acid transporter (thr-L), mitochondrial, encoded by genemark_Scaffold_243-abinit-gene-0.28.
- ATP [cytoplasm] + H2O [cytoplasm] + Thiosulfate [cytoplasm] → ADP [cytoplasm] + H+ [cytoplasm] + Phosphate [cytoplasm] + Thiosulfate [mitochondrion]. Thiosulfate porter, mitochondria (EC 3.6.3.25), encoded by genemark_Scaffold_1758-abinit-gene-0.4 and maker_Scaffold_325-snap-gene-0.220.
- UDP [cytoplasm] ⇌ UDP [mitochondrion]. udp intracellular transport, mitochondria, no gene assigned.
- H+ [cytoplasm] + Urate [cytoplasm] ⇌ H+ [mitochondrion] + Urate [mitochondrion]. Urate permease, mitochondrial, encoded by maker_Scaffold_5-augustus-gene-0.195.
- 4-Aminobutanoate [cytoplasm] + L-Glutamate [mitochondrion] → 4-Aminobutanoate [mitochondrion] + L-Glutamate [cytoplasm]. Glutamate:gamma-aminobutyrate antiporter, mitochondrial irreversible, no gene assigned.
- L-Glutamate [cytoplasm] + Sodium [cytoplasm] ⇌ L-Glutamate [mitochondrion] + Sodium [mitochondrion]. Glutamate:Na+ symporter, mitochondrial, no gene assigned.